Glyoxylate and dicarboxylate metabolism - Candidatus Nitrosopumilus sp. SW
KEGG pathway niw00630
Organism: Candidatus Nitrosopumilus sp. SW (Prokaryotes > Archaea > Nitrososphaerota > Nitrosopumilus)
Genes are placed on KEGG's reference pathway by orthology. The organism may not use every step.
Class: Metabolism > Carbohydrate metabolism

[Glyoxylate cycle (module M00012, partly present)]
1. Acetyl-CoA + Oxaloacetate <=> Citrate. Citrate + CoA <=> Acetyl-CoA + H2O + Oxaloacetate (R00351, EC 2.3.3.1, 2.3.3.5). Catalysed by citrate synthase: Nisw_07970.
2. Citrate <=> cis-Aconitate. Citrate <=> cis-Aconitate + H2O (R01325, EC 4.2.1.3). Catalysed by aconitate hydratase: Nisw_06550.
3. cis-Aconitate <=> Isocitrate. Isocitrate <=> cis-Aconitate + H2O (R01900, EC 4.2.1.3). Catalysed by aconitate hydratase: Nisw_06550.
4. Isocitrate => Glyoxylate. Reaction R00479. No gene is listed for this step.
5. Acetyl-CoA + Glyoxylate => (S)-Malate. Reaction R00472 or R00473 then R10612. No gene is listed for this step.
6. (S)-Malate <=> Oxaloacetate. (S)-Malate + NAD+ <=> Oxaloacetate + NADH + H+ (R00342, EC 1.1.1.37). Catalysed by malate dehydrogenase: Nisw_01520, Nisw_03215.

[Propanoyl-CoA metabolism, propanoyl-CoA => succinyl-CoA (module M00741, partly present)]
1. Propanoyl-CoA => (S)-Methylmalonyl-CoA. Reaction R01859. No gene is listed for this step.
2. (S)-Methylmalonyl-CoA => (R)-Methylmalonyl-CoA. (R)-Methylmalonyl-CoA <=> (S)-Methylmalonyl-CoA (R02765, EC 5.1.99.1). Catalysed by methylmalonyl-CoA/ethylmalonyl-CoA epimerase: mce (Nisw_08785).
3. (R)-Methylmalonyl-CoA <=> Succinyl-CoA (R00833, EC 5.4.99.2). Catalysed by methylmalonyl-CoA mutase, N-terminal domain: Nisw_08780; methylmalonyl-CoA mutase, C-terminal domain: Nisw_08760.

[Further reactions]
* Acetyl-CoA => Acetoacetyl-CoA. 2 Acetyl-CoA <=> CoA + Acetoacetyl-CoA (R00238, EC 2.3.1.9). Catalysed by acetyl-CoA C-acetyltransferase: Nisw_00545, Nisw_05730.
* (2S)-Ethylmalonyl-CoA <=> (2R)-Ethylmalonyl-CoA (R09979, EC 5.1.99.1). Catalysed by methylmalonyl-CoA/ethylmalonyl-CoA epimerase: mce.
* 2-Phosphoglycolate => Glycolate. 2-Phosphoglycolate + H2O <=> Glycolate + Orthophosphate (R01334, EC 3.1.3.18). Catalysed by phosphoglycolate phosphatase: Nisw_01470.
* Glyoxylate + L-Glutamate => 2-Oxoglutarate + Glycine. Glycine + 2-Oxoglutarate <=> Glyoxylate + L-Glutamate (R00372, EC 2.6.1.-). Catalysed by glyoxylate aminotransferase: Nisw_04110.
* Glyoxylate => Glycine. L-Alanine + Glyoxylate <=> Pyruvate + Glycine (R00369, EC 2.6.1.-). Catalysed by glyoxylate aminotransferase: Nisw_04110.
* Glycine => L-Serine. 5,10-Methylenetetrahydrofolate + Glycine + H2O <=> Tetrahydrofolate + L-Serine (R00945, EC 2.1.2.1). Catalysed by glycine hydroxymethyltransferase: Nisw_05040.
* Hydroxypyruvate => D-Glycerate. D-Glycerate + NAD+ <=> Hydroxypyruvate + NADH + H+ (R01388, EC 1.1.1.26). Catalysed by glyoxylate reductase: Nisw_02755.
* Glycolate <=> Glyoxylate. Glycolate + NAD+ <=> Glyoxylate + NADH + H+ (R00717, EC 1.1.1.26). Catalysed by glyoxylate reductase: Nisw_02755.
* L-Glutamate => L-Glutamine. ATP + L-Glutamate + Ammonia <=> ADP + Orthophosphate + L-Glutamine (R00253, EC 6.3.1.2). Catalysed by glutamine synthetase: glnA (Nisw_05055), glnA (Nisw_05155).
* D-Glycerate => 2-Phospho-D-glycerate. D-Glycerate + ATP <=> 2-Phospho-D-glycerate + ADP (R08572, EC 2.7.1.165). Catalysed by glycerate 2-kinase: Nisw_07905.
* Acetate => Acetyl-CoA. ATP + Acetate + CoA <=> AMP + Diphosphate + Acetyl-CoA (R00235, EC 6.2.1.1). Catalysed by acetyl-CoA synthetase: Nisw_00410, acs (Nisw_01305).
* N-Formylderivatives => Formate. 10-Formyltetrahydrofolate + H2O <=> Formate + Tetrahydrofolate (R00944, EC 3.5.1.10). Catalysed by formyltetrahydrofolate deformylase: Nisw_03835.

[Compounds on the reference map, across all species]
Oxygen; CO2; Ammonia; Pyruvate; Acetyl-CoA; L-Glutamate; 2-Oxoglutarate; Hydrogen peroxide; Acetate; Oxaloacetate; Glycine; Succinate; Glyoxylate; Formate; L-Glutamine; L-Serine; Succinyl-CoA; Propanoyl-CoA; Glycerone phosphate; Butanoyl-CoA; (S)-Malate; Citrate; Glycolate; Hydroxypyruvate; 3-Phospho-D-glycerate; Oxalate; D-Glycerate; Glycolaldehyde; Isocitrate; Oxalyl-CoA; Acetoacetyl-CoA; cis-Aconitate; meso-Tartaric acid; 2-Phospho-D-glycerate; (S)-Methylmalonyl-CoA; Formyl-CoA; Crotonoyl-CoA; Pentanoyl-CoA; (R,R)-Tartaric acid; Dihydroxyfumarate; 2-Phosphoglycolate; 4-Hydroxy-2-oxoglutarate; 2-Hydroxy-3-oxopropanoate; D-Ribulose 1,5-bisphosphate; (R)-Methylmalonyl-CoA; Ethylene glycol; Mesaconate; 3-Ethylmalate; 3-Oxalomalate; 3-Propylmalate; Formyl phosphate; 2-Hydroxy-3-oxoadipate; 2-Hydroxy-3-oxosuccinate; trans-2,3-Epoxysuccinate; (R)-3-Hydroxybutanoyl-CoA; L-threo-3-Methylaspartate; L-Malyl-CoA; L-erythro-3-Methylmalyl-CoA; 2-Methylfumaryl-CoA; N-Formylderivatives; (2S)-Ethylmalonyl-CoA; (2S)-Methylsuccinyl-CoA; (2R)-Ethylmalonyl-CoA; D-Ribulose 1-phosphate

[Related pathways]
* Glycolysis / Gluconeogenesis; Citrate cycle (TCA cycle); Pentose phosphate pathway; Fatty acid degradation; Purine metabolism; Alanine, aspartate and glutamate metabolism; Glycine, serine and threonine metabolism; Pyruvate metabolism; Carbon fixation by Calvin cycle; Vitamin B6 metabolism; Nitrogen metabolism
